Lysine metabolism in Saccharomyces cerevisiae S288C
Subsystem of The Consensus Genome-Scale Metabolic Model of Yeast (hongzhonglu/AlphaGEM), a genome-scale metabolic model of Saccharomyces cerevisiae S288C. It holds 10 reactions and 14 genes.

1. 2-aminoadipate transaminase, EC 2.6.1.39, 2.6.1.57, 2.6.1.7
   2-oxoadipic acid + L-glutamate <=> 2-oxoglutarate + L-2-aminoadipate  (cytoplasm)
   Genes: YER152C or ARO8 or BNA3
   Evidence: PMID 10714900, 19342587

2. L-aminoadipate-semialdehyde dehydrogenase (NADPH), EC 1.2.1.31, 1.2.1.95, 2.7.8.7
   ATP + H+ + L-2-aminoadipate + NADPH => AMP + diphosphate + L-allysine + NADP(+)  (cytoplasm)
   Genes: LYS2 and LYS5
   Evidence: PMID 3928261

3. saccharopine dehydrogenase (NADP, L-glutamate forming), EC 1.5.1.10
   H+ + L-allysine + L-glutamate + NADPH => H2O + L-saccharopine + NADP(+)  (cytoplasm)
   Genes: LYS9
   Evidence: PMID 3123231

4. saccharopine dehydrogenase (NAD, L-lysine forming), EC 1.5.1.7
   H2O + L-saccharopine + NAD => 2-oxoglutarate + H+ + L-lysine + NADH  (cytoplasm)
   Genes: LYS1
   Evidence: PMID 3928261

5. 2-methylcitrate dehydratase, EC 4.2.1.36
   homocitrate <=> but-1-ene-1,2,4-tricarboxylic acid + H2O  (mitochondrion)
   Genes: LYS4
   Evidence: PMID 5908136
   Note: MetaNetX ID curated (PR #220)

6. homoacontinate hydratase, EC 4.2.1.36
   but-1-ene-1,2,4-tricarboxylic acid + H2O <=> homoisocitrate  (mitochondrion)
   Genes: ACO2 or LYS4
   Evidence: PMID 2507177

7. homoisocitrate dehydrogenase, EC 1.1.1.87
   homoisocitrate + NAD => 2-oxoadipic acid + CO2 + NADH  (mitochondrion)
   Genes: LYS12
   Evidence: PMID 10714900
   Note: model.S(606,430) curated (PR #222)

8. Cytochrome c lysine N-methyltransferase 1 (EC 2.1.1.59)
   S-adenosyl-L-methionine + [cytochrome c]-L-lysine <=> H+ + S-adenosyl-L-homocysteine + [cytochrome c]-N6-methyl-L-lysine  (cytoplasm)
   Genes: CTM1
   Note: added after new annotation (PR #142)

9. S-Adenosyl-L-methionine:histone-L-lysine N6-methyltransferase, EC 2.1.1.43
   S-adenosyl-L-methionine + L-lysine-[histone] <=> H+ + S-adenosyl-L-homocysteine + N6-methyl-L-lysine-[histone]  (nucleus)
   Genes: SET1 or DOT1 or SET2
   Note: added after new annotation (PR #142)

10. citrate hydroxymutase, EC 4.2.1.-
   citrate <=> isocitrate  (mitochondrion)
   Genes: ACO2
   Note: added after new annotation (PR #142)